# Carbon metabolism - Bradyrhizobium arachidis
KEGG pathway barh01200
Organism: Bradyrhizobium arachidis (Prokaryotes > Bacteria > Alphaproteobacteria > Bradyrhizobium)
The steps and any description are KEGG's general ones. This genome's genes are matched to them by orthology.
Class: Pathway map

## Reductive pentose phosphate cycle (Calvin cycle) (module M00165, complete in this genome)
1. CO2 + D-Ribulose 1,5-bisphosphate => 3-Phospho-D-glycerate. D-Ribulose 1,5-bisphosphate + CO2 + H2O <=> 2 3-Phospho-D-glycerate (R00024, EC 4.1.1.39). Catalysed by ribulose-bisphosphate carboxylase large chain: rbcL (WN72_13390); ribulose-bisphosphate carboxylase small chain: WN72_13395.
2. 3-Phospho-D-glycerate <=> 3-Phospho-D-glyceroyl phosphate. ATP + 3-Phospho-D-glycerate <=> ADP + 3-Phospho-D-glyceroyl phosphate (R01512, EC 2.7.2.3). Catalysed by phosphoglycerate kinase: pgk (WN72_06740).
3. 3-Phospho-D-glyceroyl phosphate <=> D-Glyceraldehyde 3-phosphate. D-Glyceraldehyde 3-phosphate + Orthophosphate + NAD+ <=> 3-Phospho-D-glyceroyl phosphate + NADH + H+ (R01061, EC 1.2.1.12). Catalysed by glyceraldehyde 3-phosphate dehydrogenase (phosphorylating): gap (WN72_06745).
4. D-Glyceraldehyde 3-phosphate <=> Glycerone phosphate (R01015, EC 5.3.1.1). Catalysed by triosephosphate isomerase (TIM): WN72_27000.
5. D-Glyceraldehyde 3-phosphate + Glycerone phosphate <=> D-Fructose 1,6-bisphosphate. D-Fructose 1,6-bisphosphate <=> Glycerone phosphate + D-Glyceraldehyde 3-phosphate (R01068, EC 4.1.2.13). Catalysed by fructose 1,6-bisphosphate aldolase/phosphatase: WN72_15665; fructose-bisphosphate aldolase, class I: WN72_06730; fructose-bisphosphate aldolase, class II: WN72_06735, WN72_13385.
6. D-Fructose 1,6-bisphosphate => D-Fructose 6-phosphate. D-Fructose 1,6-bisphosphate + H2O <=> D-Fructose 6-phosphate + Orthophosphate (R00762, EC 3.1.3.11). Catalysed by fructose 1,6-bisphosphate aldolase/phosphatase: WN72_15665; fructose-1,6-bisphosphatase I: WN72_13370; fructose-1,6-bisphosphatase II / sedoheptulose-1,7-bisphosphatase: glpX (WN72_23975).
7. D-Fructose 6-phosphate + D-Glyceraldehyde 3-phosphate <=> D-Erythrose 4-phosphate + D-Xylulose 5-phosphate (R01067, EC 2.2.1.1). Catalysed by transketolase: tkt (WN72_06750), tkt (WN72_13380), tkt (WN72_35625), WN72_40210, WN72_40215.
8. D-Erythrose 4-phosphate + Glycerone phosphate => Sedoheptulose 1,7-bisphosphate. Sedoheptulose 1,7-bisphosphate <=> Glycerone phosphate + D-Erythrose 4-phosphate (R01829, EC 4.1.2.13). Catalysed by fructose-bisphosphate aldolase, class I: WN72_06730; fructose-bisphosphate aldolase, class II: WN72_06735, WN72_13385.
9. From the product of step 7: D-Erythrose 4-phosphate + D-Fructose 6-phosphate <=> Sedoheptulose 7-phosphate + D-Glyceraldehyde 3-phosphate. Sedoheptulose 7-phosphate + D-Glyceraldehyde 3-phosphate <=> D-Erythrose 4-phosphate + D-Fructose 6-phosphate (R08575, EC 2.2.1.2). Catalysed by transaldolase: tal (WN72_35600); transaldolase / glucose-6-phosphate isomerase: WN72_38670.
10. From the product of step 8: Sedoheptulose 1,7-bisphosphate => Sedoheptulose 7-phosphate. Sedoheptulose 1,7-bisphosphate + H2O <=> Sedoheptulose 7-phosphate + Orthophosphate (R01845, EC 3.1.3.11, 3.1.3.37). Catalysed by fructose-1,6-bisphosphatase II / sedoheptulose-1,7-bisphosphatase: glpX.
11. Sedoheptulose 7-phosphate + D-Glyceraldehyde 3-phosphate <=> D-Ribose 5-phosphate + D-Xylulose 5-phosphate (R01641, EC 2.2.1.1). Catalysed by transketolase: tkt, WN72_40210, WN72_40215.
12. D-Ribose 5-phosphate <=> D-Ribulose 5-phosphate (R01056, EC 5.3.1.6). Catalysed by ribose 5-phosphate isomerase A: WN72_20145; ribose 5-phosphate isomerase B: rpiB (WN72_21920).
13. From the product of step 11: D-Xylulose 5-phosphate <=> D-Ribulose 5-phosphate. D-Ribulose 5-phosphate <=> D-Xylulose 5-phosphate (R01529, EC 5.1.3.1). Catalysed by ribulose-phosphate 3-epimerase: WN72_13405, WN72_31705.
14. D-Ribulose 5-phosphate => D-Ribulose 1,5-bisphosphate. ATP + D-Ribulose 5-phosphate <=> ADP + D-Ribulose 1,5-bisphosphate (R01523, EC 2.7.1.19). Catalysed by phosphoribulokinase: WN72_13375.

## Pentose phosphate pathway (Pentose phosphate cycle) (module M00004, complete in this genome)
1. beta-D-Glucose 6-phosphate => D-Glucono-1,5-lactone 6-phosphate. beta-D-Glucose 6-phosphate + NADP+ <=> D-Glucono-1,5-lactone 6-phosphate + NADPH + H+ (R02736, EC 1.1.1.363, 1.1.1.49). Catalysed by glucose-6-phosphate 1-dehydrogenase: zwf (WN72_35620), WN72_38680. Alternatively: beta-D-Glucose 6-phosphate + NAD+ <=> D-Glucono-1,5-lactone 6-phosphate + NADH + H+ (R10907, EC 1.1.1.363). Catalysed by glucose-6-phosphate 1-dehydrogenase: zwf, WN72_38680.
2. D-Glucono-1,5-lactone 6-phosphate => 6-Phospho-D-gluconate. D-Glucono-1,5-lactone 6-phosphate + H2O <=> 6-Phospho-D-gluconate (R02035, EC 3.1.1.31). Catalysed by 6-phosphogluconolactonase: pgl (WN72_38685); 6-phosphogluconolactonase: WN72_02490.
3. 6-Phospho-D-gluconate => D-Ribulose 5-phosphate. 6-Phospho-D-gluconate + NADP+ <=> D-Ribulose 5-phosphate + CO2 + NADPH + H+ (R01528, EC 1.1.1.44). Catalysed by 6-phosphogluconate dehydrogenase: gnd (WN72_35615), gnd (WN72_38675). Alternatively: 6-Phospho-D-gluconate + NAD+ <=> D-Ribulose 5-phosphate + CO2 + NADH + H+ (R10221, EC 1.1.1.343). Catalysed by 6-phosphogluconate dehydrogenase: gnd.
4. D-Ribulose 5-phosphate <=> D-Xylulose 5-phosphate. Reaction R01529 (WN72_13405, WN72_31705), as in step 13 of module M00165.
5. From the product of step 3: D-Ribulose 5-phosphate <=> D-Ribose 5-phosphate. Reaction R01056 (WN72_20145, rpiB), as in step 12 of module M00165.
6. D-Ribose 5-phosphate + D-Xylulose 5-phosphate <=> Sedoheptulose 7-phosphate + D-Glyceraldehyde 3-phosphate. Reaction R01641 (tkt, WN72_40210, WN72_40215), as in step 11 of module M00165.
7. Sedoheptulose 7-phosphate + D-Glyceraldehyde 3-phosphate <=> D-Erythrose 4-phosphate + D-Fructose 6-phosphate. Reaction R08575 (tal, WN72_38670), as in step 9 of module M00165.
8. D-Erythrose 4-phosphate + D-Xylulose 5-phosphate <=> D-Fructose 6-phosphate + D-Glyceraldehyde 3-phosphate. Reaction R01067 (tkt, WN72_40210, WN72_40215), as in step 7 of module M00165.
9. D-Fructose 6-phosphate <=> alpha-D-Glucose 6-phosphate. alpha-D-Glucose 6-phosphate <=> D-Fructose 6-phosphate (R13199, EC 5.3.1.9). Catalysed by glucose-6-phosphate isomerase: WN72_35610; transaldolase / glucose-6-phosphate isomerase: WN72_38670.
10. alpha-D-Glucose 6-phosphate <=> beta-D-Glucose 6-phosphate (R02739, EC 5.3.1.9). Catalysed by glucose-6-phosphate isomerase: WN72_35610; transaldolase / glucose-6-phosphate isomerase: WN72_38670.

## Glycolysis (Embden-Meyerhof pathway), glucose => pyruvate (module M00001, complete in this genome)
1. alpha-D-Glucose => alpha-D-Glucose 6-phosphate. ATP + alpha-D-Glucose <=> ADP + alpha-D-Glucose 6-phosphate (R01786, EC 2.7.1.2). Catalysed by glucokinase: glk (WN72_25925). Alternatively: Polyphosphate + alpha-D-Glucose <=> Polyphosphate + alpha-D-Glucose 6-phosphate (R02189, EC 2.7.1.63). Catalysed by polyphosphate glucokinase: WN72_35605.
2. alpha-D-Glucose 6-phosphate <=> D-Fructose 6-phosphate. Reaction R13199 (WN72_35610, WN72_38670), as in step 9 of module M00004.
3. D-Fructose 6-phosphate => D-Fructose 1,6-bisphosphate. ATP + D-Fructose 6-phosphate <=> ADP + D-Fructose 1,6-bisphosphate (R00756, EC 2.7.1.11). Catalysed by ATP-dependent phosphofructokinase / diphosphate-dependent phosphofructokinase: WN72_15660.
4. D-Fructose 1,6-bisphosphate <=> Glycerone phosphate + D-Glyceraldehyde 3-phosphate. Reaction R01068 (WN72_15665, WN72_06730, WN72_06735, WN72_13385), as in step 5 of module M00165.
5. Glycerone phosphate <=> D-Glyceraldehyde 3-phosphate. Reaction R01015 (WN72_27000), as in step 4 of module M00165.
6. D-Glyceraldehyde 3-phosphate <=> 3-Phospho-D-glyceroyl phosphate. Reaction R01061 (gap), as in step 3 of module M00165.
7. 3-Phospho-D-glyceroyl phosphate <=> 3-Phospho-D-glycerate. Reaction R01512 (pgk), as in step 2 of module M00165.
8. 3-Phospho-D-glycerate <=> 2-Phospho-D-glycerate. 2-Phospho-D-glycerate <=> 3-Phospho-D-glycerate (R01518, EC 5.4.2.11). Catalysed by 2,3-bisphosphoglycerate-dependent phosphoglycerate mutase: WN72_00800.
9. 2-Phospho-D-glycerate <=> Phosphoenolpyruvate. 2-Phospho-D-glycerate <=> Phosphoenolpyruvate + H2O (R00658, EC 4.2.1.11). Catalysed by enolase 1/2/3: WN72_26945.
10. Phosphoenolpyruvate => Pyruvate. ATP + Pyruvate <=> ADP + Phosphoenolpyruvate (R00200, EC 2.7.1.40). Catalysed by pyruvate kinase: pyk (WN72_07185).

## Citrate cycle (TCA cycle, Krebs cycle) (module M00009, complete in this genome)
1. Acetyl-CoA + Oxaloacetate <=> Citrate. Citrate + CoA <=> Acetyl-CoA + H2O + Oxaloacetate (R00351, EC 2.3.3.1). Catalysed by citrate synthase: WN72_03090, WN72_03095, gltA (WN72_27135).
2. Citrate => Isocitrate. Citrate <=> cis-Aconitate + H2O (R01325, EC 4.2.1.3). Catalysed by aconitate hydratase: acnA (WN72_01960), WN72_33575. Then: Isocitrate <=> cis-Aconitate + H2O (R01900, EC 4.2.1.3). Catalysed by aconitate hydratase: acnA, WN72_33575. Alternatively: Citrate <=> Isocitrate (R01324, EC 4.2.1.3). Catalysed by aconitate hydratase: acnA, WN72_33575.
3. Isocitrate => 2-Oxoglutarate. Isocitrate + NADP+ <=> Oxalosuccinate + NADPH + H+ (R01899, EC 1.1.1.42). Catalysed by isocitrate dehydrogenase: WN72_32025. Then: Oxalosuccinate <=> 2-Oxoglutarate + CO2 (R00268, EC 1.1.1.42). Catalysed by isocitrate dehydrogenase: WN72_32025. Alternatively: Isocitrate + NADP+ <=> 2-Oxoglutarate + CO2 + NADPH + H+ (R00267, EC 1.1.1.42). Catalysed by isocitrate dehydrogenase: WN72_32025.
4. 2-Oxoglutarate + Enzyme N6-(lipoyl)lysine => [Dihydrolipoyllysine-residue succinyltransferase] S-succinyldihydrolipoyllysine. 2-Oxoglutarate + Thiamin diphosphate <=> 3-Carboxy-1-hydroxypropyl-ThPP + CO2 (R00621, EC 1.2.4.2). Catalysed by 2-oxoglutarate dehydrogenase E1 component: sucA (WN72_02030). Then: 3-Carboxy-1-hydroxypropyl-ThPP + Enzyme N6-(lipoyl)lysine <=> [Dihydrolipoyllysine-residue succinyltransferase] S-succinyldihydrolipoyllysine + Thiamin diphosphate (R03316, EC 1.2.4.2). Catalysed by 2-oxoglutarate dehydrogenase E1 component: sucA. Alternatively: 2-Oxoglutarate + Enzyme N6-(lipoyl)lysine <=> [Dihydrolipoyllysine-residue succinyltransferase] S-succinyldihydrolipoyllysine + CO2 (R01700, EC 1.2.4.2). Catalysed by 2-oxoglutarate dehydrogenase E1 component: sucA.
5. [Dihydrolipoyllysine-residue succinyltransferase] S-succinyldihydrolipoyllysine => Succinyl-CoA + Enzyme N6-(dihydrolipoyl)lysine. Succinyl-CoA + Enzyme N6-(dihydrolipoyl)lysine <=> CoA + [Dihydrolipoyllysine-residue succinyltransferase] S-succinyldihydrolipoyllysine (R02570, EC 2.3.1.61). Catalysed by 2-oxoglutarate dehydrogenase E2 component (dihydrolipoamide succinyltransferase): WN72_02035.
6. Enzyme N6-(dihydrolipoyl)lysine => Enzyme N6-(lipoyl)lysine. Enzyme N6-(dihydrolipoyl)lysine + NAD+ <=> Enzyme N6-(lipoyl)lysine + NADH + H+ (R07618, EC 1.8.1.4). Catalysed by dihydrolipoyl dehydrogenase: WN72_02045, lpdA (WN72_26865), lpdA (WN72_40120), lpdA (WN72_44355).
- Alternative to steps 4-5: 2-Oxoglutarate <=> Succinyl-CoA. 2 Reduced ferredoxin + Succinyl-CoA + CO2 + 2 H+ <=> 2 Oxidized ferredoxin + 2-Oxoglutarate + CoA (R01197, EC 1.2.7.11, 1.2.7.3). Catalysed by 2-oxoglutarate/2-oxoacid ferredoxin oxidoreductase subunit alpha: WN72_38590; 2-oxoglutarate/2-oxoacid ferredoxin oxidoreductase subunit beta: WN72_38600.
7. Succinyl-CoA <=> Succinate. ATP + Succinate + CoA <=> ADP + Orthophosphate + Succinyl-CoA (R00405, EC 6.2.1.5). Catalysed by succinyl-CoA synthetase alpha subunit: WN72_02025, WN72_40075; succinyl-CoA synthetase beta subunit: WN72_02015, WN72_40080.
8. Succinate <=> Fumarate. Quinone + Succinate <=> Hydroquinone + Fumarate (R02164, EC 1.3.5.1). Catalysed by succinate dehydrogenase flavoprotein subunit: WN72_01715; succinate dehydrogenase iron-sulfur subunit: WN72_01710; succinate dehydrogenase cytochrome b subunit: sdhC (WN72_01725); succinate dehydrogenase membrane anchor subunit: sdhD (WN72_01720).
9. Fumarate <=> (S)-Malate. (S)-Malate <=> Fumarate + H2O (R01082, EC 4.2.1.2). Catalysed by fumarate hydratase, class I: WN72_32225; fumarate hydratase, class II: fumC (WN72_18665), fumC (WN72_37260).
10. (S)-Malate => Oxaloacetate. (S)-Malate + NAD+ <=> Oxaloacetate + NADH + H+ (R00342, EC 1.1.1.37). Catalysed by malate dehydrogenase: mdh (WN72_02010). Alternatively: (S)-Malate + Quinone <=> Oxaloacetate + Hydroquinone (R00361, EC 1.1.5.4). Catalysed by malate dehydrogenase (quinone): mqo (WN72_18675).

## Glyoxylate cycle (module M00012, complete in this genome)
1. Acetyl-CoA + Oxaloacetate <=> Citrate. Reaction R00351 (WN72_03090, WN72_03095, gltA), as in step 1 of module M00009.
2. Citrate => cis-Aconitate. Reaction R01325 (acnA, WN72_33575), as in step 2 of module M00009.
3. cis-Aconitate => Isocitrate. Reaction R01900 (acnA, WN72_33575), as in step 2 of module M00009.
4. Isocitrate => Glyoxylate. Isocitrate <=> Succinate + Glyoxylate (R00479, EC 4.1.3.1). Catalysed by isocitrate/methylisocitrate lyase: WN72_12410.
5. Acetyl-CoA + Glyoxylate <=> (S)-Malate. (S)-Malate + CoA <=> Acetyl-CoA + H2O + Glyoxylate (R00472, EC 2.3.3.9). Catalysed by malate synthase: WN72_06470.
6. (S)-Malate <=> Oxaloacetate. Reaction R00342 (mdh), as in step 10 of module M00009.

## Glycine cleavage system (module M00621, complete in this genome)
1. Glycine + Lipoylprotein <=> [Protein]-S8-aminomethyldihydrolipoyllysine + CO2 (R03425, EC 1.4.4.2). Catalysed by glycine cleavage system P protein (glycine dehydrogenase): WN72_32060.
2. [Protein]-S8-aminomethyldihydrolipoyllysine + Tetrahydrofolate <=> Dihydrolipoylprotein + 5,10-Methylenetetrahydrofolate + Ammonia (R04125, EC 2.1.2.10). Catalysed by glycine cleavage system T protein (aminomethyltransferase): WN72_32045.
3. Dihydrolipoylprotein => Lipoylprotein. Dihydrolipoylprotein + NAD+ <=> Lipoylprotein + NADH + H+ (R03815, EC 1.8.1.4). Catalysed by dihydrolipoyl dehydrogenase: WN72_02045, lpdA.
4. From the substrate of step 2: Glycine + Tetrahydrofolate => Ammonia + 5,10-Methylenetetrahydrofolate. Glycine + Tetrahydrofolate + NAD+ <=> 5,10-Methylenetetrahydrofolate + Ammonia + CO2 + NADH + H+ (R01221, EC 1.4.1.27). Catalysed by glycine cleavage system P protein (glycine dehydrogenase): WN72_32060; dihydrolipoyl dehydrogenase: WN72_02045, lpdA; glycine cleavage system T protein (aminomethyltransferase): WN72_32045; glycine cleavage system H protein: gcvH (WN72_32050).

## Serine biosynthesis, glycerate-3P => serine (module M00020, complete in this genome)
1. 3-Phospho-D-glycerate => 3-Phosphonooxypyruvate. 3-Phospho-D-glycerate + NAD+ <=> 3-Phosphonooxypyruvate + NADH + H+ (R01513, EC 1.1.1.95). Catalysed by D-3-phosphoglycerate dehydrogenase / 2-oxoglutarate reductase: WN72_04070, WN72_07545, WN72_16005, WN72_17440, WN72_25965, WN72_37440, WN72_39095, WN72_42080.
2. 3-Phosphonooxypyruvate => O-Phospho-L-serine. O-Phospho-L-serine + 2-Oxoglutarate <=> 3-Phosphonooxypyruvate + L-Glutamate (R04173, EC 2.6.1.52). Catalysed by phosphoserine aminotransferase: WN72_42085.
3. O-Phospho-L-serine => L-Serine. O-Phospho-L-serine + H2O <=> L-Serine + Orthophosphate (R00582, EC 3.1.3.3). Catalysed by phosphoserine phosphatase: serB (WN72_37185).

## Propanoyl-CoA metabolism, propanoyl-CoA => succinyl-CoA (module M00741, complete in this genome)
1. Propanoyl-CoA => (S)-Methylmalonyl-CoA. ATP + Propanoyl-CoA + HCO3- <=> ADP + Orthophosphate + (S)-Methylmalonyl-CoA (R01859, EC 6.4.1.3). Catalysed by propionyl-CoA carboxylase alpha subunit: WN72_29405, WN72_44345; propionyl-CoA carboxylase beta subunit: WN72_29830, WN72_44350.
2. (S)-Methylmalonyl-CoA => (R)-Methylmalonyl-CoA. (R)-Methylmalonyl-CoA <=> (S)-Methylmalonyl-CoA (R02765, EC 5.1.99.1). Catalysed by methylmalonyl-CoA/ethylmalonyl-CoA epimerase: mce (WN72_27460).
3. (R)-Methylmalonyl-CoA <=> Succinyl-CoA (R00833, EC 5.4.99.2). Catalysed by methylmalonyl-CoA mutase: WN72_16720, WN72_16730, WN72_44335, WN72_44340.

## Cysteine biosynthesis, serine => cysteine (module M00021, complete in this genome)
1. L-Serine => O-Acetyl-L-serine. L-Serine + Acetyl-CoA <=> O-Acetyl-L-serine + CoA (R00586, EC 2.3.1.30). Catalysed by serine O-acetyltransferase: WN72_07075, WN72_14095, WN72_14510, cysE (WN72_31050).
2. O-Acetyl-L-serine + Hydrogen sulfide => L-Cysteine. O-Acetyl-L-serine + Hydrogen sulfide <=> L-Cysteine + Acetate (R00897, EC 2.5.1.47). Catalysed by cysteine synthase: WN72_17765, WN72_25000, cysK (WN72_26370).

## Phosphate acetyltransferase-acetate kinase pathway, acetyl-CoA => acetate (module M00579, complete in this genome)
1. Acetyl-CoA <=> Acetyl phosphate. Acetyl-CoA + Orthophosphate <=> CoA + Acetyl phosphate (R00230, EC 2.3.1.8). Catalysed by phosphate acetyltransferase: WN72_18310.
2. Acetyl phosphate <=> Acetate. ATP + Acetate <=> ADP + Acetyl phosphate (R00315, EC 2.7.2.1). Catalysed by acetate kinase: WN72_12805, WN72_18315.

## CAM (Crassulacean acid metabolism), light (module M00169, complete in this genome)
1. (S)-Malate <=> Pyruvate + CO2. (S)-Malate + NADP+ <=> Pyruvate + CO2 + NADPH + H+ (R00216, EC 1.1.1.40). Catalysed by malate dehydrogenase (oxaloacetate-decarboxylating)(NADP+): WN72_22440, WN72_37020.
2. Pyruvate => Phosphoenolpyruvate. ATP + Pyruvate + Orthophosphate <=> AMP + Phosphoenolpyruvate + Diphosphate (R00206, EC 2.7.9.1). Catalysed by pyruvate, orthophosphate dikinase: WN72_12920.

## Reductive citrate cycle (Arnon-Buchanan cycle) (module M00173, partly present)
1. Acetyl-CoA <=> Pyruvate. 2 Reduced ferredoxin + Acetyl-CoA + CO2 + 2 H+ <=> 2 Oxidized ferredoxin + Pyruvate + CoA (R01196, EC 1.2.7.11). Catalysed by 2-oxoglutarate/2-oxoacid ferredoxin oxidoreductase subunit alpha: WN72_38590; 2-oxoglutarate/2-oxoacid ferredoxin oxidoreductase subunit beta: WN72_38600.
2. Pyruvate => Phosphoenolpyruvate. Reaction R00206 (WN72_12920), as in step 2 of module M00169.
3. Phosphoenolpyruvate => Oxaloacetate. Orthophosphate + Oxaloacetate <=> H2O + Phosphoenolpyruvate + CO2 (R00345, EC 4.1.1.31). Catalysed by phosphoenolpyruvate carboxylase: WN72_16180.
4. Oxaloacetate <=> (S)-Malate. Reaction R00342 (mdh), as in step 10 of module M00009.
5. (S)-Malate <=> Fumarate. Reaction R01082 (WN72_32225, fumC), as in step 9 of module M00009.
6. Fumarate <=> Succinate. Reaction R02164 (WN72_01715, WN72_01710, sdhC, sdhD), as in step 8 of module M00009.
7. Succinate <=> Succinyl-CoA. Reaction R00405 (WN72_02025, WN72_40075, WN72_02015, WN72_40080), as in step 7 of module M00009.
8. Succinyl-CoA <=> 2-Oxoglutarate. Reaction R01197 (WN72_38590, WN72_38600), as in the alternative to steps 4-5 of module M00009.
9. 2-Oxoglutarate <=> Isocitrate. Reaction R00267 (WN72_32025), as in step 3 of module M00009.
10. Isocitrate => cis-Aconitate. Reaction R01900 (acnA, WN72_33575), as in step 2 of module M00009.
11. cis-Aconitate => Citrate. Reaction R01325 (acnA, WN72_33575), as in step 2 of module M00009.
12. Citrate => (3S)-Citryl-CoA. Reaction R01322. No gene is listed for this step.
13. (3S)-Citryl-CoA => Oxaloacetate + Acetyl-CoA. Reaction R00354. No gene is listed for this step.

## Ethylmalonyl pathway (module M00373, partly present)
1. Acetyl-CoA <=> Acetoacetyl-CoA. 2 Acetyl-CoA <=> CoA + Acetoacetyl-CoA (R00238, EC 2.3.1.16, 2.3.1.9). Catalysed by acetyl-CoA C-acetyltransferase: WN72_02845, WN72_06095, WN72_12235, WN72_16085, WN72_21110, WN72_21265, WN72_29735, WN72_34425, WN72_35245, WN72_35545, WN72_42075, WN72_43805, WN72_45490.
2. Acetoacetyl-CoA <=> (R)-3-Hydroxybutanoyl-CoA. (R)-3-Hydroxybutanoyl-CoA + NADP+ <=> Acetoacetyl-CoA + NADPH + H+ (R01977, EC 1.1.1.36). Catalysed by acetoacetyl-CoA reductase: WN72_02850.
3. (R)-3-Hydroxybutanoyl-CoA <=> Crotonoyl-CoA. (R)-3-Hydroxybutanoyl-CoA <=> Crotonoyl-CoA + H2O (R03027, EC 4.2.1.55). Catalysed by 3-hydroxybutyryl-CoA dehydratase: WN72_19570, WN72_19575.
4. Crotonoyl-CoA => (2S)-Ethylmalonyl-CoA. Reaction R09291. No gene is listed for this step.
5. (2S)-Ethylmalonyl-CoA <=> (2R)-Ethylmalonyl-CoA (R09979, EC 5.1.99.1). Catalysed by methylmalonyl-CoA/ethylmalonyl-CoA epimerase: mce.
6. (2R)-Ethylmalonyl-CoA => (2S)-Methylsuccinyl-CoA. Reaction R09292. No gene is listed for this step.
7. (2S)-Methylsuccinyl-CoA => 2-Methylfumaryl-CoA. Reaction R09293. No gene is listed for this step.
8. 2-Methylfumaryl-CoA <=> L-erythro-3-Methylmalyl-CoA. Reaction R05076. No gene is listed for this step.
9. L-erythro-3-Methylmalyl-CoA <=> Propanoyl-CoA + Glyoxylate. Reaction R00934. No gene is listed for this step.
10. Glyoxylate <=> L-Malyl-CoA. Reaction R00473. No gene is listed for this step.
11. L-Malyl-CoA => (S)-Malate. Reaction R10612. No gene is listed for this step.
12. From the product of step 9: Propanoyl-CoA => (S)-Methylmalonyl-CoA. Reaction R01859 (WN72_29405, WN72_44345, WN72_29830, WN72_44350), as in step 1 of module M00741.
13. (S)-Methylmalonyl-CoA => (R)-Methylmalonyl-CoA. Reaction R02765 (mce), as in step 2 of module M00741.
14. (R)-Methylmalonyl-CoA => Succinyl-CoA. Reaction R00833 (WN72_16720, WN72_16730, WN72_44335, WN72_44340), as in step 3 of module M00741.

## Photorespiration (module M00532, partly present)
1. D-Ribulose 1,5-bisphosphate => 2-Phosphoglycolate + 3-Phospho-D-glycerate. D-Ribulose 1,5-bisphosphate + Oxygen <=> 3-Phospho-D-glycerate + 2-Phosphoglycolate (R03140, EC 4.1.1.39). Catalysed by ribulose-bisphosphate carboxylase large chain: rbcL; ribulose-bisphosphate carboxylase small chain: WN72_13395.
2. 2-Phosphoglycolate => Glycolate. Reaction R01334. No gene is listed for this step.
3. Glycolate + Oxygen => Glyoxylate + Hydrogen peroxide. Reaction R00475. No gene is listed for this step.
4. Hydrogen peroxide => Oxygen. 2 Hydrogen peroxide <=> Oxygen + 2 H2O (R00009, EC 1.11.1.6). Catalysed by catalase: WN72_18635, WN72_34845, WN72_46015.
5. From the product of step 3: Glyoxylate + L-Glutamate => 2-Oxoglutarate + Glycine. Glycine + 2-Oxoglutarate <=> Glyoxylate + L-Glutamate (R00372, EC 2.6.1.44). Catalysed by alanine-glyoxylate transaminase / serine-glyoxylate transaminase / serine-pyruvate transaminase: WN72_02465, WN72_33515, WN72_33525.
- Alternative to step 5: Glyoxylate => Glycine. L-Alanine + Glyoxylate <=> Pyruvate + Glycine (R00369, EC 2.6.1.44). Catalysed by alanine-glyoxylate transaminase / serine-glyoxylate transaminase / serine-pyruvate transaminase: WN72_02465, WN72_33515, WN72_33525.
6. Glycine => L-Serine. 5,10-Methylenetetrahydrofolate + Glycine + H2O <=> Tetrahydrofolate + L-Serine (R00945, EC 2.1.2.1). Catalysed by glycine hydroxymethyltransferase: glyA (WN72_28045).
7. L-Serine + Glyoxylate <=> Hydroxypyruvate + Glycine (R00588, EC 2.6.1.45). Catalysed by alanine-glyoxylate transaminase / serine-glyoxylate transaminase / serine-pyruvate transaminase: WN72_02465, WN72_33515, WN72_33525.
8. Hydroxypyruvate => D-Glycerate. Reaction R01388 or R01392. No gene is listed for this step.
9. D-Glycerate => 3-Phospho-D-glycerate. Reaction R01514. No gene is listed for this step.
10. From the product of step 7: Glycine => Ammonia. Reaction R01221 (WN72_32060, WN72_02045, lpdA, WN72_32045, gcvH), as in step 4 of module M00621.

## Methylcitrate cycle (module M00982, partly present)
1. Oxaloacetate + Propanoyl-CoA <=> 2-Methylcitrate. Reaction R00931. No gene is listed for this step.
2. 2-Methylcitrate => 2-Methyl-trans-aconitate. Reaction R11263. No gene is listed for this step.
3. 2-Methyl-trans-aconitate <=> (Z)-But-2-ene-1,2,3-tricarboxylate (R11264, EC 5.3.3.-). Catalysed by 2-methylaconitate isomerase: WN72_40185.
- Alternative to steps 2-3: 2-Methylcitrate => (Z)-But-2-ene-1,2,3-tricarboxylate. 2-Methylcitrate <=> (Z)-But-2-ene-1,2,3-tricarboxylate + H2O (R04424, EC 4.2.1.79). Catalysed by 2-methylcitrate dehydratase: prpD (WN72_33560).
4. (Z)-But-2-ene-1,2,3-tricarboxylate <=> (2S,3R)-3-Hydroxybutane-1,2,3-tricarboxylate. (2S,3R)-3-Hydroxybutane-1,2,3-tricarboxylate <=> (Z)-But-2-ene-1,2,3-tricarboxylate + H2O (R04425, EC 4.2.1.99). Catalysed by aconitate hydratase A / 2-methylisocitrate dehydratase: acnA, WN72_33575.
5. (2S,3R)-3-Hydroxybutane-1,2,3-tricarboxylate <=> Succinate. (2S,3R)-3-Hydroxybutane-1,2,3-tricarboxylate <=> Pyruvate + Succinate (R00409, EC 4.1.3.30). Catalysed by isocitrate/methylisocitrate lyase: WN72_12410; methylisocitrate lyase: prpB (WN72_33555), prpB (WN72_40190).
6. Succinate <=> Fumarate. Reaction R02164 (WN72_01715, WN72_01710, sdhC, sdhD), as in step 8 of module M00009.
7. Fumarate <=> (S)-Malate. Reaction R01082 (WN72_32225, fumC), as in step 9 of module M00009.
8. (S)-Malate => Oxaloacetate. Reaction R00342 (mdh), as in step 10 of module M00009. Alternatively: Reaction R00361 (mqo), as in step 10 of module M00009.

## Semi-phosphorylative Entner-Doudoroff pathway, gluconate => glycerate-3P (module M00308, partly present)
1. D-Gluconic acid => 2-Dehydro-3-deoxy-D-gluconate. Reaction R01538. No gene is listed for this step.
2. 2-Dehydro-3-deoxy-D-gluconate => 2-Dehydro-3-deoxy-6-phospho-D-gluconate. ATP + 2-Dehydro-3-deoxy-D-gluconate <=> ADP + 2-Dehydro-3-deoxy-6-phospho-D-gluconate (R01541, EC 2.7.1.45). Catalysed by 2-dehydro-3-deoxygluconokinase: WN72_21100.
3. 2-Dehydro-3-deoxy-6-phospho-D-gluconate <=> D-Glyceraldehyde 3-phosphate + Pyruvate (R05605, EC 4.1.2.14). Catalysed by 2-dehydro-3-deoxyphosphogluconate aldolase / (4S)-4-hydroxy-2-oxoglutarate aldolase: WN72_21105.
4. D-Glyceraldehyde 3-phosphate <=> 3-Phospho-D-glyceroyl phosphate. Reaction R01061 (gap), as in step 3 of module M00165.
5. 3-Phospho-D-glyceroyl phosphate <=> 3-Phospho-D-glycerate. Reaction R01512 (pgk), as in step 2 of module M00165.

## Further reactions
- Acetyl-CoA => Malonyl-CoA. ATP + Acetyl-CoA + HCO3- <=> ADP + Orthophosphate + Malonyl-CoA (R00742, EC 6.4.1.2). Catalysed by acetyl-CoA carboxylase, biotin carboxylase subunit: accC (WN72_23610); acetyl-CoA carboxylase carboxyl transferase subunit alpha: WN72_03050; acetyl-CoA carboxylase carboxyl transferase subunit beta: WN72_00445; acetyl-CoA carboxylase biotin carboxyl carrier protein: WN72_23615.
- 3-Hydroxypropionyl-CoA => Propenoyl-CoA. 3-Hydroxypropionyl-CoA <=> Propenoyl-CoA + H2O (R03045, EC 4.2.1.17). Catalysed by 3-hydroxyacyl-CoA dehydrogenase / enoyl-CoA hydratase / 3-hydroxybutyryl-CoA epimerase: WN72_12240, WN72_35260, WN72_45485.
- 3-Methylfumaryl-CoA => (3S)-Citramalyl-CoA. 3-Methylfumaryl-CoA + H2O <=> (3S)-Citramalyl-CoA (R09282, EC 4.2.1.153). Catalysed by 3-methylfumaryl-CoA hydratase: WN72_40055, WN72_41405.
- Crotonoyl-CoA <=> (S)-3-Hydroxybutanoyl-CoA. (S)-3-Hydroxybutanoyl-CoA <=> Crotonoyl-CoA + H2O (R03026, EC 4.2.1.150, 4.2.1.17). Catalysed by short-chain-enoyl-CoA hydratase: WN72_21275, WN72_25300, WN72_31105; 3-hydroxyacyl-CoA dehydrogenase / enoyl-CoA hydratase / 3-hydroxybutyryl-CoA epimerase: WN72_12240, WN72_35260, WN72_45485.
- (S)-3-Hydroxybutanoyl-CoA <=> Acetoacetyl-CoA. (S)-3-Hydroxybutanoyl-CoA + NAD+ <=> Acetoacetyl-CoA + NADH + H+ (R01975, EC 1.1.1.35). Catalysed by 3-hydroxyacyl-CoA dehydrogenase / enoyl-CoA hydratase / 3-hydroxybutyryl-CoA epimerase: WN72_12240, WN72_35260, WN72_45485; 3-hydroxyacyl-CoA dehydrogenase: WN72_06085.
- D-Glycerate => 2-Phospho-D-glycerate. D-Glycerate + ATP <=> 2-Phospho-D-glycerate + ADP (R08572, EC 2.7.1.165). Catalysed by glycerate 2-kinase: WN72_06040.
- Acetate => Acetyl-CoA. ATP + Acetate + CoA <=> AMP + Diphosphate + Acetyl-CoA (R00235, EC 6.2.1.1). Catalysed by acetyl-CoA synthetase: WN72_01225, acs (WN72_01400), WN72_21315, WN72_41890.
- 10-Formyltetrahydrofolate => 5,10-Methenyltetrahydrofolate. 5,10-Methenyltetrahydrofolate + H2O <=> 10-Formyltetrahydrofolate + H+ (R01655, EC 3.5.4.9). Catalysed by methylenetetrahydrofolate dehydrogenase (NADP+) / methenyltetrahydrofolate cyclohydrolase: WN72_01535, WN72_09770.
- 5,10-Methenyltetrahydrofolate => 5,10-Methylenetetrahydrofolate. 5,10-Methylenetetrahydrofolate + NADP+ <=> 5,10-Methenyltetrahydrofolate + NADPH (R01220, EC 1.5.1.5). Catalysed by methylenetetrahydrofolate dehydrogenase (NADP+) / methenyltetrahydrofolate cyclohydrolase: WN72_01535, WN72_09770.
- 5,10-Methylenetetrahydrofolate => 5-Methyltetrahydrofolate. 5-Methyltetrahydrofolate + NAD+ <=> 5,10-Methylenetetrahydrofolate + NADH + H+ (R07168, EC 1.5.1.54). Catalysed by methylenetetrahydrofolate reductase (NADH): metF (WN72_06155).
- Propanoyl-CoA => Propenoyl-CoA. Electron-transferring flavoprotein + Propanoyl-CoA <=> Reduced electron-transferring flavoprotein + Propenoyl-CoA (R04432, EC 1.3.8.1). Catalysed by butyryl-CoA dehydrogenase: WN72_19540.
- 3-Oxopropanoate => Acetyl-CoA. 3-Oxopropanoate + CoA + NAD+ <=> Acetyl-CoA + CO2 + NADH + H+ (R00705, EC 1.2.1.18, 1.2.1.27). Catalysed by malonate-semialdehyde dehydrogenase (acetylating) / methylmalonate-semialdehyde dehydrogenase: mmsA (WN72_21295).
- 3-Oxopropanoate => Acetyl-CoA. 3-Oxopropanoate + CoA + NADP+ <=> Acetyl-CoA + CO2 + NADPH + H+ (R00706, EC 1.2.1.18). Catalysed by malonate-semialdehyde dehydrogenase (acetylating) / methylmalonate-semialdehyde dehydrogenase: mmsA.
- Oxaloacetate => Phosphoenolpyruvate. ATP + Oxaloacetate <=> ADP + Phosphoenolpyruvate + CO2 (R00341, EC 4.1.1.49). Catalysed by phosphoenolpyruvate carboxykinase (ATP): WN72_45565.
- D-Ribose 5-phosphate <=> 5-Phospho-alpha-D-ribose 1-diphosphate. ATP + D-Ribose 5-phosphate <=> AMP + 5-Phospho-alpha-D-ribose 1-diphosphate (R01049, EC 2.7.6.1). Catalysed by ribose-phosphate pyrophosphokinase: WN72_42365.
- 2-Oxoglutarate <=> L-Glutamate. L-Glutamate + NADP+ + H2O <=> 2-Oxoglutarate + Ammonia + NADPH + H+ (R00248, EC 1.4.1.3). Catalysed by glutamate dehydrogenase (NAD(P)+): WN72_10090.
- Pyruvate => Acetyl-CoA. Pyruvate + CoA + NAD+ <=> Acetyl-CoA + CO2 + NADH + H+ (R00209, EC 1.2.1.104). Catalysed by pyruvate dehydrogenase E1 component subunit alpha: pdhA (WN72_26895); pyruvate dehydrogenase E1 component subunit beta: WN72_26890; pyruvate dehydrogenase E1 component: WN72_15480, WN72_44365; dihydrolipoyl dehydrogenase: WN72_02045, lpdA; pyruvate dehydrogenase E2 component (dihydrolipoyllysine-residue acetyltransferase): WN72_26875, WN72_44360.
- Butanoyl-CoA => Crotonoyl-CoA. Butanoyl-CoA + FAD <=> FADH2 + Crotonoyl-CoA (R01175, EC 1.3.8.1). Catalysed by butyryl-CoA dehydrogenase: WN72_19540.
- (S)-3-Hydroxybutanoyl-CoA <=> Acetoacetyl-CoA. (S)-3-Hydroxybutanoyl-CoA + NADP+ <=> Acetoacetyl-CoA + NADPH + H+ (R01976, EC 1.1.1.157). Catalysed by 3-hydroxybutyryl-CoA dehydrogenase: WN72_34000, WN72_34730, WN72_44065.
- 2-Oxoglutarate => Succinyl-CoA. 2-Oxoglutarate + CoA + NAD+ <=> Succinyl-CoA + CO2 + NADH + H+ (R08549, EC 1.2.1.105). Catalysed by 2-oxoglutarate dehydrogenase E1 component: sucA; dihydrolipoyl dehydrogenase: WN72_02045, lpdA; 2-oxoglutarate dehydrogenase E2 component (dihydrolipoamide succinyltransferase): WN72_02035.
- alpha-D-Glucose 6-phosphate <=> beta-D-Fructose 6-phosphate (R02740, EC 5.3.1.9). Catalysed by glucose-6-phosphate isomerase: WN72_35610; transaldolase / glucose-6-phosphate isomerase: WN72_38670.
- L-Serine => Ammonia + Pyruvate. L-Serine <=> Pyruvate + Ammonia (R00220, EC 4.3.1.19). Catalysed by threonine dehydratase: WN72_06135, WN72_26625, WN72_32730, WN72_37170.
- Formate => CO2. Formate + NAD+ <=> H+ + CO2 + NADH (R00519, EC 1.17.1.9). Catalysed by formate dehydrogenase major subunit: WN72_11565, WN72_17145; formate dehydrogenase subunit delta: WN72_17135; formate dehydrogenase subunit gamma: WN72_19460; formate dehydrogenase beta subunit: WN72_11560.
- D-Gluconic acid => 6-Phospho-D-gluconate. ATP + D-Gluconic acid <=> ADP + 6-Phospho-D-gluconate (R01737, EC 2.7.1.12). Catalysed by gluconokinase: WN72_38690.
- Formaldehyde => Formate. S-Formylglutathione + H2O <=> Formate + Glutathione (R00527, EC 3.1.2.12). Catalysed by S-formylglutathione hydrolase: fghA (WN72_34530).
- Formaldehyde => Formate. Glutathione + Formaldehyde <=> S-(Hydroxymethyl)glutathione (R06982, EC 4.4.1.22). Catalysed by S-(hydroxymethyl)glutathione synthase: gfa (WN72_34695).
- Formaldehyde => Formate. S-(Hydroxymethyl)glutathione + NAD+ <=> S-Formylglutathione + NADH + H+ (R06983, EC 1.1.1.284). Catalysed by S-(hydroxymethyl)glutathione dehydrogenase / alcohol dehydrogenase: WN72_34690, WN72_44890.
- Formamide => Formate + Ammonia. Formamide + H2O <=> Formate + Ammonia (R00524, EC 3.5.1.49). Catalysed by formamidase: WN72_19240, WN72_34260.
- Links beta-D-Glucose and D-Glucono-1,5-lactone. beta-D-Glucose + NAD+ <=> D-Glucono-1,5-lactone + NADH + H+ (R01520, EC 1.1.1.47). Catalysed by glucose 1-dehydrogenase: WN72_06920, WN72_39055.
- D-Glucono-1,5-lactone => D-Gluconic acid. D-Glucono-1,5-lactone + H2O <=> D-Gluconic acid (R01519, EC 3.1.1.17). Catalysed by gluconolactonase: WN72_02445, WN72_15445, WN72_15490, WN72_16185, WN72_19110, WN72_30505, WN72_36835, WN72_38340, WN72_39985.
- Links beta-D-Glucose and D-Glucono-1,5-lactone. beta-D-Glucose + NADP+ <=> D-Glucono-1,5-lactone + NADPH + H+ (R01521, EC 1.1.1.47). Catalysed by glucose 1-dehydrogenase: WN72_06920, WN72_39055.

## Modules complete in this genome
- Serine biosynthesis, glycerate-3P => serine (M00020)
- Cysteine biosynthesis, serine => cysteine (M00021)
- Citrate cycle, first carbon oxidation, oxaloacetate => 2-oxoglutarate (M00010)
- Citrate cycle, second carbon oxidation, 2-oxoglutarate => oxaloacetate (M00011)
- Glyoxylate cycle (M00012)
- Glycolysis, core module involving three-carbon compounds (M00002)
- Pentose phosphate pathway (Pentose phosphate cycle) (M00004)
- PRPP biosynthesis, ribose-5P => PRPP (M00005)
- Pentose phosphate pathway, oxidative phase, glucose-6P => ribulose-5P (M00006)
- Glycolysis (Embden-Meyerhof pathway), glucose => pyruvate (M00001)
- Pentose phosphate pathway, non-oxidative phase, fructose-6P => ribose-5P (M00007)
- Citrate cycle (TCA cycle, Krebs cycle) (M00009)
- Propanoyl-CoA metabolism, propanoyl-CoA => succinyl-CoA (M00741)
- Glycine cleavage system (M00621)
- Phosphate acetyltransferase-acetate kinase pathway, acetyl-CoA => acetate (M00579)
- CAM (Crassulacean acid metabolism), dark (M00168)
- Pyruvate oxidation, pyruvate => acetyl-CoA (M00307)
- Reductive pentose phosphate cycle (Calvin cycle) (M00165)
- CAM (Crassulacean acid metabolism), light (M00169)
